Organism: Mus musculus
Category: Metabolic

## Summary
A triglyceride (TG, triacylglycerol, TAG, or triacylglyceride) is an ester derived from glycerol and three fatty acids. Triglycerides are the main constituents of body fat in humans and other animals, as well as vegetable fat. They are also present in the blood to enable the bidirectional transference of adipose fat and blood glucose from the liver, and are a major component of human skin oils (Wikipedia). De novo biosynthesis of triglycerides is also known as the phosphatidic acid pathway, and it is mainly associated with the liver and adipose tissue. All membrane-localized enzymes are coloured dark green in the image. First, dihydroxyacetone phosphate (or glycerone phosphate) from glycolysis is used by the cytosolic enzyme glycerol-3-phosphate dehydrogenase [NAD(+)] to synthesize sn-glycerol 3-phosphate. Second, the mitochondrial outer membrane enzyme glycerol-3-phosphate acyltransferase esterifies an acyl-group to the sn-1 position of sn-glycerol 3-phosphate to form 1-acyl-sn-glycerol 3-phosphate (lysophosphatidic acid or LPA). The next three steps are localized to the endoplasmic reticulum membrane. The enzyme 1-acyl-sn-glycerol-3-phosphate acyltransferase converts LPA into phosphatidic acid (1,2-diacyl-sn-glycerol 3-phosphate) by esterifying an acyl-group to the sn-2 position of the glycerol backbone. Next, magnesium-dependent phosphatidate phosphatase catalyzes the conversion of phosphatidic acid into diacylglycerol. Last, the enzyme diacylglycerol O-acyltransferase synthesizes triacylglycerol from diacylglycerol and a fatty acyl-CoA.

## Steps
1. NADH + Dihydroxyacetone phosphate + Hydrogen Ion => NAD + Glycerol 3-phosphate; enzyme: Glycerol-3-phosphate dehydrogenase [NAD(+)], cytoplasmic (Gpd1)
2. Anteisoheneicosanoyl-CoA + Glycerol 3-phosphate => Coenzyme A + LPA(a-21:0/0:0); enzyme: Glycerol-3-phosphate acyltransferase 1, mitochondrial (Gpam)
3. Transport: LPA(a-21:0/0:0) [Mitochondrial Outer Membrane] => LPA(a-21:0/0:0) [Endoplasmic Reticulum Membrane]
4. Isotetradecanoyl-CoA + LPA(a-21:0/0:0) => Coenzyme A + PA(a-21:0/i-14:0); enzyme: 1-acyl-sn-glycerol-3-phosphate acyltransferase beta (Agpat2)
5. Water + PA(a-21:0/i-14:0) => DG(a-21:0/i-14:0/0:0) + Phosphate; enzyme: Phosphatidate phosphatase LPIN1 (Lpin1)
6. Isoheptadecanoyl-CoA + DG(a-21:0/i-14:0/0:0) => Coenzyme A + TG(a-21:0/i-14:0/i-17:0); enzyme: Diacylglycerol O-acyltransferase 1 (Dgat1)

## Linked pathways
Glycolysis via Dihydroxyacetone phosphate

## Proteins
Diacylglycerol O-acyltransferase 1 (Dgat1, Q9Z2A7); Glycerol-3-phosphate acyltransferase 1, mitochondrial (Gpam, Q61586); Phosphatidate phosphatase LPIN1 (Lpin1, Q91ZP3); 1-acyl-sn-glycerol-3-phosphate acyltransferase beta (Agpat2, Q8K3K7); Glycerol-3-phosphate dehydrogenase [NAD(+)], cytoplasmic (Gpd1, P13707)

## Metabolites
Anteisoheneicosanoyl-CoA; Coenzyme A; DG(a-21:0/i-14:0/0:0); Dihydroxyacetone phosphate; Glycerol 3-phosphate; Hydrogen Ion; Isoheptadecanoyl-CoA; Isotetradecanoyl-CoA; LPA(a-21:0/0:0); NAD; NADH; PA(a-21:0/i-14:0); Phosphate; TG(a-21:0/i-14:0/i-17:0); Water

Pathway: De Novo Triacylglycerol Biosynthesis TG(a-21:0/i-14:0/i-17:0) (SMP0103302, PW104342)